One subsystem of 1395589.3 (emmamglass/PATHGENN), a genome-scale metabolic model of Leptospira interrogans serovar Linhai str. 56609: 9 reactions and 30 genes.
The model file names no subsystems; reactions are grouped by the subsystem or pathway that their identifiers have in BiGG, VMH, KEGG or MetaCyc, so a group may be only a fragment of its pathway.
The model names genes by KEGG entries, such as lic:LIC_12551. These are probably homologs, not this organism's own genes.

1. Butanoyl-CoA:oxygen 2-oxidoreductase, EC 1.3.3.6, 1.3.8.1, 1.3.99.-
   Butyryl-CoA + FAD <=> Crotonyl-CoA + FADH2  (cytosol)
   Genes: lic:LIC_12551 or laj:A0128_11770 or bsed:DN745_03645 or lil:LA_1930 or lkm:EFP84_03675 or lic:LIC_11350 or lic:LIC_13281 or lkm:EFP84_15395 or lil:LA_3363 or fnu:FN1424 or sfla:SPHFLASMR4Y_01522 or lil:LA_3627

2. Probable Enoyl-Coa Hydratase/Isomerase, EC 4.2.1.-, 4.2.1.17, 4.2.1.55
   H2O + Crotonyl-CoA <=> (S)-3-Hydroxybutyryl-CoA  (cytosol)
   Genes: lil:LA_1032 or lis:LIL_10573 or lie:LIF_A2699 or lil:LA_1198 or lie:LIF_A1847

3. Long-Chain-3-Hydroxyacyl-Coa Dehydrogenase, EC 1.1.1.211, 1.1.1.35
   NAD + (S)-3-Hydroxybutyryl-CoA <=> NADH + H+ + Acetoacetyl-CoA  (cytosol)
   Genes: vcp:H9L18_12175

4. Acetyl-Coa C-Acyltransferase, Putative / 3-Ketoacyl-Coa Thiolase, Putative, EC 2.3.1.9
   2 Acetyl-CoA <=> CoA + Acetoacetyl-CoA  (cytosol)
   Genes: lis:LIL_10396 or lis:LIL_12660 or lil:LA_0828 or lil:LA_4139

5. Lauroyl-CoA:(acceptor) 2,3-oxidoreductase, EC 1.3.3.6, 1.3.99.-, 1.3.99.13
   (2E)-Dodecenoyl-CoA + FADH2 => Lauroyl-CoA + FAD  (cytosol)
   Genes: lic:LIC_12551 or laj:A0128_11770 or bsed:DN745_03645 or lil:LA_1930 or lkm:EFP84_03675 or lic:LIC_11350 or lic:LIC_13281 or lkm:EFP84_15395 or lil:LA_3363 or sfla:SPHFLASMR4Y_01522 or lil:LA_3627

6. Octanoyl-CoA:oxygen 2-oxidoreductase, EC 1.3.3.6, 1.3.99.-, 1.3.99.13
   (2E)-Octenoyl-CoA + FADH2 => Octanoyl-CoA + FAD  (cytosol)
   Genes: lic:LIC_12551 or laj:A0128_11770 or bsed:DN745_03645 or lil:LA_1930 or lkm:EFP84_03675 or lic:LIC_11350 or lic:LIC_13281 or lkm:EFP84_15395 or lil:LA_3363 or sfla:SPHFLASMR4Y_01522 or lil:LA_3627

7. Decanoyl-CoA:(acceptor) 2,3-oxidoreductase, EC 1.3.3.6, 1.3.99.-, 1.3.99.13
   (2E)-Decenoyl-CoA + FADH2 => Decanoyl-CoA + FAD  (cytosol)
   Genes: lic:LIC_12551 or laj:A0128_11770 or bsed:DN745_03645 or lil:LA_1930 or lkm:EFP84_03675 or lic:LIC_11350 or lic:LIC_13281 or lkm:EFP84_15395 or lil:LA_3363 or sfla:SPHFLASMR4Y_01522 or lil:LA_3627

8. primary_alcohol:NAD+ oxidoreductase, EC 1.1.1.1, 1.1.1.71
   1-Alcohol + NAD <=> RCHO + NADH + H+  (cytosol)
   Genes: bxe:Bxe_C1266 or lil:LA_0325 or tpe:Tpen_1516 or lic:LIC_11586 or lic:LIC_11357 or lil:LA_3354

9. Aldehyde:NAD+ oxidoreductase, EC 1.2.1.3, 1.2.1.5
   H2O + NAD + RCHO <=> Fatty acid + NADH + 2 H+  (cytosol)
   Genes: lic:LIC_12761 or sld:T261_0279

Subsystem: Fatty Acid Degradation